AGORA2 Staphylococcus aureus HI168: Citric acid cycle
Organism: Staphylococcus aureus HI168
21 reactions and 21 genes.

1. aconitase (half-reaction A, Citrate hydro-lyase), EC 4.2.1.3
   Citrate ⇌ cis-Aconitate + H2O  (cytosol)
   Genes: unknown gene and SW7_RS13270

2. aconitase (half-reaction B, Isocitrate hydro-lyase), EC 4.2.1.3
   cis-Aconitate + H2O ⇌ Isocitrate  (cytosol)
   Genes: unknown gene and SW7_RS13270

3. isocitrate dehydrogenase NAD irreversible
   Isocitrate + NAD+ → 2-Oxoglutarate + CO2 + NADH  (cytosol)

4. 2-oxoglutarate synthase (rev), EC 1.2.7.3
   CO2 + Reduced ferredoxin + Succinyl-CoA ⇌ 2-Oxoglutarate + CoA + Oxidized ferredoxin + H+  (cytosol)
   Genes: 1157001.3.1754_14.peg

5. 2-oxoglutarate dehydrogenase, EC 1.2.4.2
   2-Oxoglutarate + H+ + Thiamine diphosphate → 3-Carboxy-1-hydroxypropyl-ThPP + CO2  (cytosol)
   Genes: 1157001.3.1883_12.peg or 1157001.3.1884_11.peg

6. 3-Carboxy-1-hydroxypropyl-ThPP:lipoamide, EC 1.2.4.2
   3-Carboxy-1-hydroxypropyl-ThPP + lipoamide ⇌ S-Succinyldihydrolipoamide + Thiamine diphosphate  (cytosol)
   Genes: 1157001.3.1883_12.peg or 1157001.3.1884_11.peg

7. Isocitrate Dehydrogenase (NADP), EC 1.1.1.42
   Isocitrate + NADP+ → 2-Oxoglutarate + CO2 + NADPH  (cytosol)
   Genes: 1157001.3.2224_7.peg

8. Oxaloacetate synthase, reversible, EC 2.3.3.1, 2.3.3.3, 4.1.3.7
   Citrate + CoA + H+ ⇌ Acetyl-CoA + H2O + Oxaloacetate  (cytosol)
   Genes: 1157001.3.2225.peg

9. Malate Dehydrogenase, EC 1.1.1.299, 1.1.1.37
   L-malate + NAD+ ⇌ H+ + NADH + Oxaloacetate  (cytosol)
   Genes: 1157001.3.438_38.peg or 1157001.3.795_38.peg

10. phosphoenolpyruvate carboxykinase, EC 4.1.1.49
   ATP + Oxaloacetate → ADP + CO2 + Phosphoenolpyruvate  (cytosol)
   Genes: 1157001.3.2320_20.peg

11. succinate dehyrdogenase, EC 1.3.99.1
   FADH2 + Ubiquinone-8 ⇌ FAD + Ubiquinol-8  (cytosol)
   Genes: (SW7_RS12235 and SW7_RS12230) or SW7_RS12225

12. fumarate reductase, EC 1.3.99.1
   Fumarate + Ubiquinol-8 → Ubiquinone-8 + Succinate  (cytosol)

13. succinate dehydrogenase, EC 1.3.5.2
   FAD + Succinate ⇌ FADH2 + Fumarate  (cytosol)
   Genes: SW7_RS12230 and SW7_RS12225 and SW7_RS12235

14. Fumarase, EC 4.2.1.2
   Fumarate + H2O ⇌ L-malate  (cytosol)
   Genes: 1157001.3.2380_36.peg

15. (S)-Malate:FAD oxidoreductase, irreversible
   FAD + L-malate → FADH2 + Oxaloacetate  (cytosol)
   Genes: SW7_RS05290 or SW7_RS06455

16. Malate dehydrogenase (ubiquinone 8 as acceptor), EC 1.1.5.4
   L-malate + Ubiquinone-8 → Oxaloacetate + Ubiquinol-8  (cytosol)
   Genes: 1157001.3.203_40.peg

17. Malate dehydrogenase (menaquinone 8 as acceptor), EC 1.1.5.4
   L-malate + Menaquinone 8 → Menaquinol 8 + Oxaloacetate  (cytosol)
   Genes: 1157001.3.203_40.peg

18. succinate dehydrogenase (irreversible), EC 1.3.5.2
   Ubiquinone-8 + Succinate → Fumarate + Ubiquinol-8  (cytosol)
   Genes: 1157001.3.1611_32.peg or 1157001.3.1612_27.peg or 1157001.3.1613_28.peg

19. succinate dehydrogenase (irreversible) (menaquinone8)
   Menaquinone 8 + Succinate → Fumarate + Menaquinol 8  (cytosol)
   Genes: 1157001.3.1611_32.peg or 1157001.3.1612_27.peg or 1157001.3.1613_28.peg

20. succinyl-CoA synthetase (ADP-forming), EC 6.2.1.5
   ATP + CoA + Succinate ⇌ ADP + phosphate + Succinyl-CoA  (cytosol)
   Genes: 1157001.3.1710_21.peg or 1157001.3.1711_20.peg

21. succinyl-CoA:enzyme N6-(dihydrolipoyl)lysine S-succinyltransferase, irreversible
   dihydrolipoamide + Succinyl-CoA → S-Succinyldihydrolipoamide + CoA  (cytosol)
   Genes: 1157001.3.1883_12.peg or 1157001.3.1884_11.peg

Genes: 1157001.3.1883_12.peg, 1157001.3.1884_11.peg, SW7_RS13270, 1157001.3.2380_36.peg, 1157001.3.2224_7.peg, SW7_RS05290, SW7_RS06455, 1157001.3.438_38.peg, 1157001.3.795_38.peg, 1157001.3.203_40.peg, 1157001.3.2225.peg, 1157001.3.1754_14.peg, 1157001.3.2320_20.peg, SW7_RS12230, SW7_RS12225, SW7_RS12235, 1157001.3.1611_32.peg, 1157001.3.1612_27.peg, 1157001.3.1613_28.peg, 1157001.3.1710_21.peg, 1157001.3.1711_20.peg